Path2Models BMID000000140939: Phenylpropanoid biosynthesis
Organism: Lactobacillus johnsonii (strain CNCM I-12250 / La1 / NCC 533)
1 reaction.
The model assigns no subsystems; reactions are grouped by the KEGG pathway of their KEGG reaction, so a group may be only a fragment of its pathway. Arrows are two-way because the pipeline did not curate directions.

1. R04999
   H2O + coumarin <=> H(+) + cis-2-coumarate  (intracellular)
   KEGG R04999